One subsystem of AGORA2 Cutibacterium acnes HL030PA1, a genome-scale metabolic model of Cutibacterium acnes HL030PA1, version 2.01: 461 reactions and 114 genes (part 1 of 3).

reaction | equation | compartment | EC | gene rule | PMID
Transport of D-Glucuronate (in),1-hydroxy S-ibuprofen-glucuronide | 1-hydroxy S-ibuprofen-glucuronide [extracellular space] -> 1-hydroxy S-ibuprofen-glucuronide [cytosol] | several | - | 765103.3.544_58.peg | -
beta-glucuronidase reaction product export,1-hydroxy S-ibuprofen | 1-hydroxy S-ibuprofen [cytosol] -> 1-hydroxy S-ibuprofen [extracellular space] | several | - | - | -
transport of D-Glucuronate 1-OH-midazolam-glucuronide | 1-OH-midazolam-glucuronide [extracellular space] -> 1-OH-midazolam-glucuronide [cytosol] | several | - | 765103.3.544_58.peg | -
beta-glucuronidase reaction product export 1-OH-midazolam | 1-OH-midazolam [cytosol] -> 1-OH-midazolam [extracellular space] | several | - | - | -
2-Demethylmenaquinone 8 uptake via ABC transporter | 2-Demethylmenaquinone 8 [extracellular space] + ATP [cytosol] + H2O [cytosol] -> 2-Demethylmenaquinone 8 [cytosol] + ADP [cytosol] + H+ [cytosol] + phosphate [cytosol] | several | - | - | -
transport of D-Glucuronate 2-hydroxy-atorvastatin-acyl-glucuronide | 2-hydroxy-atorvastatin-acyl-glucuronide [extracellular space] -> 2-hydroxy-atorvastatin-acyl-glucuronide [cytosol] | several | - | 765103.3.544_58.peg | -
beta-glucuronidase reaction product export 2-hydroxy-atorvastatin-acid / ortho-hydroxy-atorvastatin acid | 2-hydroxy-atorvastatin-acid / ortho-hydroxy-atorvastatin acid [cytosol] -> 2-hydroxy-atorvastatin-acid / ortho-hydroxy-atorvastatin acid [extracellular space] | several | - | - | -
transport of D-Glucuronate 2-hydroxy-atorvastatin-lactone-glucuronide | 2-hydroxy-atorvastatin-lactone-glucuronide [extracellular space] -> 2-hydroxy-atorvastatin-lactone-glucuronide [cytosol] | several | - | 765103.3.544_58.peg | -
beta-glucuronidase reaction product export 2-hydroxy-atorvastatin-lactone / ortho-hydroxy-atorvastatin lactone | 2-hydroxy-atorvastatin-lactone / ortho-hydroxy-atorvastatin lactone [cytosol] -> 2-hydroxy-atorvastatin-lactone / ortho-hydroxy-atorvastatin lactone [extracellular space] | several | - | - | -
Transport of D-Glucuronate (in),2-hydroxy S-ibuprofen-glucuronide | 2-hydroxy S-ibuprofen-glucuronide [extracellular space] -> 2-hydroxy S-ibuprofen-glucuronide [cytosol] | several | - | 765103.3.544_58.peg | -
beta-glucuronidase reaction product export,2-hydroxy-S-ibuprofen | 2-hydroxy-S-ibuprofen [cytosol] -> 2-hydroxy-S-ibuprofen [extracellular space] | several | - | - | -
2-Hydroxyphenylacetate transport in via proton symport reversible | 2-Hydroxyphenylacetate [extracellular space] + H+ [extracellular space] <-> 2-Hydroxyphenylacetate [cytosol] + H+ [cytosol] | several | - | - | -
transport of D-Glucuronate 2-Hydroxy Carbamazepine Glucuronide | 2-Hydroxy Carbamazepine Glucuronide [extracellular space] -> 2-Hydroxy Carbamazepine Glucuronide [cytosol] | several | - | 765103.3.544_58.peg | -
beta-glucuronidase reaction product export 2-Hydroxycarbamazepine | 2-Hydroxycarbamazepine [cytosol] -> 2-Hydroxycarbamazepine [extracellular space] | several | - | - | -
transport of D-Glucuronate 2-Hydroxymetronidazole Glucuronide | 2-Hydroxymetronidazole Glucuronide [extracellular space] -> 2-Hydroxymetronidazole Glucuronide [cytosol] | several | - | 765103.3.544_58.peg | -
beta-glucuronidase reaction product export 2-Hydroxymetronidazole | 2-Hydroxymetronidazole [cytosol] -> 2-Hydroxymetronidazole [extracellular space] | several | - | - | -
Transport of D-Glucuronate (in),3-hydroxy S-ibuprofen-glucuronide | 3-hydroxy S-ibuprofen-glucuronide [extracellular space] -> 3-hydroxy S-ibuprofen-glucuronide [cytosol] | several | - | 765103.3.544_58.peg | -
beta-glucuronidase reaction product export,3-hydroxy S-ibuprofen | 3-hydroxy S-ibuprofen [cytosol] -> 3-hydroxy S-ibuprofen [extracellular space] | several | - | - | -
beta-glucuronidase reaction product export 3-methoxy-acetaminophen | 3-methoxy-acetaminophen [cytosol] -> 3-methoxy-acetaminophen [extracellular space] | several | - | - | -
transport of D-Glucuronate 3-Hydroxy Carbamazepine Glucuronide | 3-Hydroxy Carbamazepine Glucuronide [extracellular space] -> 3-Hydroxy Carbamazepine Glucuronide [cytosol] | several | - | 765103.3.544_58.peg | -
beta-glucuronidase reaction product export 3-Hydroxycarbamazepine | 3-Hydroxycarbamazepine [cytosol] -> 3-Hydroxycarbamazepine [extracellular space] | several | - | - | -
transport of D-Glucuronate 3-Hydroxydesloratadine Glucuronide | 3-Hydroxydesloratadine Glucuronide [extracellular space] -> 3-Hydroxydesloratadine Glucuronide [cytosol] | several | - | 765103.3.544_58.peg | -
beta-glucuronidase reaction product export 3-Hydroxydesloratadine | 3-Hydroxydesloratadine [cytosol] -> 3-Hydroxydesloratadine [extracellular space] | several | - | - | -
transport of D-Glucuronate 3-Hydroxy N-Desethylamiodarone Glucuronide (3-Hydroxy_MDEA_Glc) (M15) | 3-Hydroxy N-Desethylamiodarone Glucuronide (3-Hydroxy_MDEA_Glc) (M15) [extracellular space] -> 3-Hydroxy N-Desethylamiodarone Glucuronide (3-Hydroxy_MDEA_Glc) (M15) [cytosol] | several | - | 765103.3.544_58.peg | -
beta-glucuronidase reaction product export 3-Hydroxy N-Desethylamiodarone (3-Hydroxy_MDEA) (M8) | 3-Hydroxy N-Desethylamiodarone (3-Hydroxy_MDEA) (M8) [cytosol] -> 3-Hydroxy N-Desethylamiodarone (3-Hydroxy_MDEA) (M8) [extracellular space] | several | - | - | -
transport of D-Glucuronate 3-Hydroxymorphinan O-Glucuronide | 3-Hydroxymorphinan O-Glucuronide [extracellular space] -> 3-Hydroxymorphinan O-Glucuronide [cytosol] | several | - | 765103.3.544_58.peg | -
beta-glucuronidase reaction product export 3-Hydroxymorphinan | 3-Hydroxymorphinan [cytosol] -> 3-Hydroxymorphinan [extracellular space] | several | - | - | -
transport of D-Glucuronate 4-Dehydroxytempol 1-O-Glucuronide | 4-Dehydroxytempol 1-O-Glucuronide [extracellular space] -> 4-Dehydroxytempol 1-O-Glucuronide [cytosol] | several | - | 765103.3.544_58.peg | -
beta-glucuronidase reaction product export 4-Dehydroxytempol | 4-Dehydroxytempol [cytosol] -> 4-Dehydroxytempol [extracellular space] | several | - | - | -
transport of D-Glucuronate 4-OH-midazolam-glucuronide | 4-OH-midazolam-glucuronide [extracellular space] -> 4-OH-midazolam-glucuronide [cytosol] | several | - | 765103.3.544_58.peg | -
beta-glucuronidase reaction product export 4-OH-midazolam | 4-OH-midazolam [cytosol] -> 4-OH-midazolam [extracellular space] | several | - | - | -
transport of D-Glucuronate 4-Hydroxydiclofenac Glucuronide | 4-Hydroxydiclofenac Glucuronide [extracellular space] -> 4-Hydroxydiclofenac Glucuronide [cytosol] | several | - | 765103.3.544_58.peg | -
beta-glucuronidase reaction product export 4-Hydroxydiclofenac | 4-Hydroxydiclofenac [cytosol] -> 4-Hydroxydiclofenac [extracellular space] | several | - | - | -
transport of D-Glucuronate 4-Hydroxybenzyl Ketoprofen Glucuronide | 4-Hydroxybenzyl Ketoprofen Glucuronide [extracellular space] -> 4-Hydroxybenzyl Ketoprofen Glucuronide [cytosol] | several | - | 765103.3.544_58.peg | -
beta-glucuronidase reaction product export 4-Hydroxybenzyl Ketoprofen | 4-Hydroxybenzyl Ketoprofen [cytosol] -> 4-Hydroxybenzyl Ketoprofen [extracellular space] | several | - | - | -
transport of D-Glucuronate 4-Hydroxy Levamisole Glucuronide | 4-Hydroxy Levamisole Glucuronide [extracellular space] -> 4-Hydroxy Levamisole Glucuronide [cytosol] | several | - | 765103.3.544_58.peg | -
beta-glucuronidase reaction product export 4-Hydroxy Levamisole (M1) | 4-Hydroxy Levamisole (M1) [cytosol] -> 4-Hydroxy Levamisole (M1) [extracellular space] | several | - | - | -
transport of D-Glucuronate 4-Hydroxymethamphetamine Glucuronide | 4-Hydroxymethamphetamine Glucuronide [extracellular space] -> 4-Hydroxymethamphetamine Glucuronide [cytosol] | several | - | 765103.3.544_58.peg | -
beta-glucuronidase reaction product export 4-Hydroxymethamphetamine | 4-Hydroxymethamphetamine [cytosol] -> 4-Hydroxymethamphetamine [extracellular space] | several | - | - | -
transport of D-Glucuronate 4-Hydroxypropranolol Glucuronide | 4-Hydroxypropranolol Glucuronide [extracellular space] -> 4-Hydroxypropranolol Glucuronide [cytosol] | several | - | 765103.3.544_58.peg | -
beta-glucuronidase reaction product export 4-Hydroxypropanolol | 4-Hydroxypropanolol [cytosol] -> 4-Hydroxypropanolol [extracellular space] | several | - | - | -
transport of D-Glucuronate 4-Hydroxy Triazolam Glucuronide | 4-Hydroxy Triazolam Glucuronide [extracellular space] -> 4-Hydroxy Triazolam Glucuronide [cytosol] | several | - | 765103.3.544_58.peg | -
beta-glucuronidase reaction product export 4-Hydroxytriazolam | 4-Hydroxytriazolam [cytosol] -> 4-Hydroxytriazolam [extracellular space] | several | - | - | -
transport of D-Glucuronate 4-Hydroxyvoriconazole Glucuronide | 4-Hydroxyvoriconazole Glucuronide [extracellular space] -> 4-Hydroxyvoriconazole Glucuronide [cytosol] | several | - | 765103.3.544_58.peg | -
beta-glucuronidase reaction product export 4-Hydroxyvoriconazole | 4-Hydroxyvoriconazole [cytosol] -> 4-Hydroxyvoriconazole [extracellular space] | several | - | - | -
transport of D-Glucuronate 5-hydroxy-fluvastatin-glucuronide | 5-hydroxy-fluvastatin-glucuronide [extracellular space] -> 5-hydroxy-fluvastatin-glucuronide [cytosol] | several | - | 765103.3.544_58.peg | -
beta-glucuronidase reaction product export 5-hydroxy-fluvastatin | 5-hydroxy-fluvastatin [cytosol] -> 5-hydroxy-fluvastatin [extracellular space] | several | - | - | -
transport of D-Glucuronate 5-Hydroxy-Sulfapyridine-O-Glucuronide | 5-Hydroxy-Sulfapyridine-O-Glucuronide [extracellular space] -> 5-Hydroxy-Sulfapyridine-O-Glucuronide [cytosol] | several | - | 765103.3.544_58.peg | -
beta-glucuronidase reaction product export 5-Hydroxy-Sulfapyridine | 5-Hydroxy-Sulfapyridine [cytosol] -> 5-Hydroxy-Sulfapyridine [extracellular space] | several | - | - | -
transport of D-Glucuronate 6-beta-OH-gliclazide-glucuronide | 6-beta-OH-gliclazide-glucuronide [extracellular space] -> 6-beta-OH-gliclazide-glucuronide [cytosol] | several | - | 765103.3.544_58.peg | -
beta-glucuronidase reaction product export 6-beta-OH-gliclazide | 6-beta-OH-gliclazide [cytosol] -> 6-beta-OH-gliclazide [extracellular space] | several | - | - | -
transport of D-Glucuronate 6-hydroxy-fluvastatin-glucuronide | 6-hydroxy-fluvastatin-glucuronide [extracellular space] -> 6-hydroxy-fluvastatin-glucuronide [cytosol] | several | - | 765103.3.544_58.peg | -
beta-glucuronidase reaction product export 6-hydroxy-fluvastatin | 6-hydroxy-fluvastatin [cytosol] -> 6-hydroxy-fluvastatin [extracellular space] | several | - | - | -
Transport of D-Glucuronate (in),7-beta-OH-gliclazide-glucuronide | 7-beta-OH-gliclazide-glucuronide [extracellular space] -> 7-beta-OH-gliclazide-glucuronide [cytosol] | several | - | 765103.3.544_58.peg | -
beta-glucuronidase reaction product export,7-beta-OH-gliclazide | 7-beta-OH-gliclazide [cytosol] -> 7-beta-OH-gliclazide [extracellular space] | several | - | - | -
transport of D-Glucuronate 7-hydroxy-Efavirenz Glucuronide | 7-hydroxy-Efavirenz Glucuronide [extracellular space] -> 7-hydroxy-Efavirenz Glucuronide [cytosol] | several | - | 765103.3.544_58.peg | -
beta-glucuronidase reaction product export 7-hydroxy-Efavirenz | 7-hydroxy-Efavirenz [cytosol] -> 7-hydroxy-Efavirenz [extracellular space] | several | - | - | -
transport of D-Glucuronate 8 14-Dihydroxyefavirenz Glucuronide | 8,14-Dihydroxyefavirenz Glucuronide [extracellular space] -> 8,14-Dihydroxyefavirenz Glucuronide [cytosol] | several | - | 765103.3.544_58.peg | -
beta-glucuronidase reaction product export 8 14-Dihydroxyefavirenz | 8,14-Dihydroxyefavirenz [cytosol] -> 8,14-Dihydroxyefavirenz [extracellular space] | several | - | - | -
transport of D-Glucuronate 8-hydroxy-Efavirenz Glucuronide | 8-hydroxy-Efavirenz Glucuronide [extracellular space] -> 8-hydroxy-Efavirenz Glucuronide [cytosol] | several | - | 765103.3.544_58.peg | -
beta-glucuronidase reaction product export 8-hydroxy-Efavirenz | 8-hydroxy-Efavirenz [cytosol] -> 8-hydroxy-Efavirenz [extracellular space] | several | - | - | -
N-Acetyl-D-glucosamine transport via PEP:Pyr PTS | N-acetyl-D-glucosamine [extracellular space] + Phosphoenolpyruvate [cytosol] -> N-acetyl-D-glucosamine 6-phosphate(2-) [cytosol] + Pyruvate [cytosol] | several | 2.7.1.69 | (HMPREF9601_RS04025 or HMPREF9601_RS07460) and unknown gene and (HMPREF9601_RS04025 or HMPREF9601_RS07460) and HMPREF9601_RS04285 | -
transport of D-Glucuronate Acetaminophen glucuronide | Acetaminophen glucuronide [extracellular space] -> Acetaminophen glucuronide [cytosol] | several | - | 765103.3.544_58.peg | -
transport of D-Glucuronate Acetaminophen Glucuronide | Acetaminophen Glucuronide [extracellular space] -> Acetaminophen Glucuronide [cytosol] | several | - | 765103.3.544_58.peg | -
beta-glucuronidase reaction product export Acetaminophen | acetaminophen/ paracetamol [cytosol] -> acetaminophen/ paracetamol [extracellular space] | several | - | - | -
R acetoin diffusion | (R)-Acetoin [extracellular space] <-> (R)-Acetoin [cytosol] | several | - | - | -
transport of D-Glucuronate Acetyl 4-Aminobenzoylglycine Glucuronide | Acetyl 4-Aminobenzoylglycine Glucuronide [extracellular space] -> Acetyl 4-Aminobenzoylglycine Glucuronide [cytosol] | several | - | 765103.3.544_58.peg | -
beta-glucuronidase reaction product export Acetyl 4-Aminobenzoylglycine | Acetyl 4-Aminobenzoylglycine [cytosol] -> Acetyl 4-Aminobenzoylglycine [extracellular space] | several | - | - | -
acetate transporter | Acetate [extracellular space] <-> Acetate [cytosol] | several | - | - | -
Adenosylcobalamin transport via ABC system | Adenosylcobalamin [extracellular space] + ATP [cytosol] + H2O [cytosol] -> Adenosylcobalamin [cytosol] + ADP [cytosol] + H+ [cytosol] + phosphate [cytosol] | several | - | 765103.3.1531_56.peg or 765103.3.408_55.peg or 765103.3.410_56.peg or 765103.3.924_54.peg or 765103.3.925_56.peg | -
L-alanyl-L-aspartate transport via ABC system | L-alanyl-L-aspartate [extracellular space] + ATP [cytosol] + H2O [cytosol] -> ADP [cytosol] + L-alanyl-L-aspartate [cytosol] + H+ [cytosol] + phosphate [cytosol] | several | - | HMPREF9601_RS09925 or HMPREF9601_RS10325 or (HMPREF9601_RS09930 or HMPREF9601_RS10320 or HMPREF9601_RS02005) or (HMPREF9601_RS10335 or HMPREF9601_RS09945) | -
L-alanyl-L-glutamine transport via ABC system | L-alanyl-L-glutamine [extracellular space] + ATP [cytosol] + H2O [cytosol] -> ADP [cytosol] + L-alanyl-L-glutamine [cytosol] + H+ [cytosol] + phosphate [cytosol] | several | - | HMPREF9601_RS09925 or HMPREF9601_RS10325 or (HMPREF9601_RS10320 or HMPREF9601_RS09930 or HMPREF9601_RS02005) or (HMPREF9601_RS10335 or HMPREF9601_RS09945) | -
L-alanyl-L-glutamate transport via ABC system | L-alanyl-L-glutamate [extracellular space] + ATP [cytosol] + H2O [cytosol] -> ADP [cytosol] + L-alanyl-L-glutamate [cytosol] + H+ [cytosol] + phosphate [cytosol] | several | - | HMPREF9601_RS09925 or HMPREF9601_RS10325 or (HMPREF9601_RS09930 or HMPREF9601_RS10320 or HMPREF9601_RS02005) or (HMPREF9601_RS10335 or HMPREF9601_RS09945) | -
L-alanylglycine transport via ABC system | L-alanylglycine [extracellular space] + ATP [cytosol] + H2O [cytosol] -> ADP [cytosol] + L-alanylglycine [cytosol] + H+ [cytosol] + phosphate [cytosol] | several | - | HMPREF9601_RS09925 or HMPREF9601_RS10325 or (HMPREF9601_RS09930 or HMPREF9601_RS10320 or HMPREF9601_RS02005) or (HMPREF9601_RS10335 or HMPREF9601_RS09945) | -
L-alanyl-L-histidine transport via ABC system | L-alanyl-L-histidine [extracellular space] + ATP [cytosol] + H2O [cytosol] -> ADP [cytosol] + L-alanyl-L-histidine [cytosol] + H+ [cytosol] + phosphate [cytosol] | several | - | HMPREF9601_RS09925 or HMPREF9601_RS10325 or (HMPREF9601_RS02005 or HMPREF9601_RS10320 or HMPREF9601_RS09930) or (HMPREF9601_RS09945 or HMPREF9601_RS10335) | -
L-alanyl-L-leucine transport via ABC system | L-alanyl-L-leucine [extracellular space] + ATP [cytosol] + H2O [cytosol] -> ADP [cytosol] + L-alanyl-L-leucine [cytosol] + H+ [cytosol] + phosphate [cytosol] | several | - | HMPREF9601_RS09925 or HMPREF9601_RS10325 or (HMPREF9601_RS02005 or HMPREF9601_RS09930 or HMPREF9601_RS10320) or (HMPREF9601_RS09945 or HMPREF9601_RS10335) | -
Transport of Alanine via Pat4 | L-alanine [extracellular space] <-> L-alanine [cytosol] | several | - | 765103.3.592.peg or 765103.3.593.peg or 765103.3.994.peg or 765103.3.1251.peg | -
L-alanyl-L-threonine transport via ABC system | L-alanyl-L-threonine [extracellular space] + ATP [cytosol] + H2O [cytosol] -> ADP [cytosol] + L-alanyl-L-threonine [cytosol] + H+ [cytosol] + phosphate [cytosol] | several | - | HMPREF9601_RS09925 or HMPREF9601_RS10325 or (HMPREF9601_RS09930 or HMPREF9601_RS10320 or HMPREF9601_RS02005) or (HMPREF9601_RS10335 or HMPREF9601_RS09945) | -
L-alanine transport in via proton symport | L-alanine [extracellular space] + H+ [extracellular space] -> L-alanine [cytosol] + H+ [cytosol] | several | - | HMPREF9601_RS03195 | -
Allatoin transport in via proton symport | Allantoin [extracellular space] + H+ [extracellular space] <-> Allantoin [cytosol] + H+ [cytosol] | several | - | (HMPREF9601_RS07725 or HMPREF9601_RS08040) or WP_002530923.1 | -
transport of D-Glucuronate 4-Hydroxyalprazolam Glucuronide | 4-Hydroxyalprazolam Glucuronide [extracellular space] -> 4-Hydroxyalprazolam Glucuronide [cytosol] | several | - | 765103.3.544_58.peg | -
beta-glucuronidase reaction product export 4-Hydroxyalprazolam | 4-Hydroxyalprazolam [cytosol] -> 4-Hydroxyalprazolam [extracellular space] | several | - | - | -
transport of D-Glucuronate Alpha-Hydroxyalprazolam Glucuronide | Alpha-Hydroxyalprazolam Glucuronide [extracellular space] -> Alpha-Hydroxyalprazolam Glucuronide [cytosol] | several | - | 765103.3.544_58.peg | -
beta-glucuronidase reaction product export Alpha-Hydroxyalprazolam | Alpha-Hydroxyalprazolam [cytosol] -> Alpha-Hydroxyalprazolam [extracellular space] | several | - | - | -
transport of D-Glucuronate Desmethylalfentanil Glucuronide (AM14 Glucuronide) | Desmethylalfentanil Glucuronide (AM14 Glucuronide) [extracellular space] -> Desmethylalfentanil Glucuronide (AM14 Glucuronide) [cytosol] | several | - | 765103.3.544_58.peg | -
beta-glucuronidase reaction product export Desmethylalfentanil (AM14) | Desmethylalfentanil (AM14) [cytosol] -> Desmethylalfentanil (AM14) [extracellular space] | several | - | - | -
beta-glucuronidase reaction product export AM1c (cyclosporine) | AM1c (cyclosporine) [cytosol] -> AM1c (cyclosporine) [extracellular space] | several | - | - | -
transport of D-Glucuronate AM1c-glucuronide (cyclosporine) | AM1c-glucuronide (cyclosporine) [extracellular space] -> AM1c-glucuronide (cyclosporine) [cytosol] | several | - | 765103.3.544_58.peg | -
transport of D-Glucuronate N-(4-Hydroxyphenyl)Propanamide Glucuronide (AM5 Glucuronide) | N-(4-Hydroxyphenyl)Propanamide Glucuronide (AM5 Glucuronide) [extracellular space] -> N-(4-Hydroxyphenyl)Propanamide Glucuronide (AM5 Glucuronide) [cytosol] | several | - | 765103.3.544_58.peg | -
beta-glucuronidase reaction product export N-(4-Hydroxyphenyl)Propanamide (AM5) | N-(4-Hydroxyphenyl)Propanamide (AM5) [cytosol] -> N-(4-Hydroxyphenyl)Propanamide (AM5) [extracellular space] | several | - | - | -
transport of D-Glucuronate Desmethylnoralfentanil Glucuronide (AM6 Glucuronide) | Desmethylnoralfentanil Glucuronide (AM6 Glucuronide) [extracellular space] -> Desmethylnoralfentanil Glucuronide (AM6 Glucuronide) [cytosol] | several | - | 765103.3.544_58.peg | -
beta-glucuronidase reaction product export Desmethylnoralfentanil (AM6) | Desmethylnoralfentanil (AM6) [cytosol] -> Desmethylnoralfentanil (AM6) [extracellular space] | several | - | - | -
transport of D-Glucuronate Carboxylamiodarone Glucuronide (M19) | Carboxylamiodarone Glucuronide (M19) [extracellular space] -> Carboxylamiodarone Glucuronide (M19) [cytosol] | several | - | 765103.3.544_58.peg | -
beta-glucuronidase reaction product export Carboxylamiodarone (M12) | Carboxylamiodarone (M12) [cytosol] -> Carboxylamiodarone (M12) [extracellular space] | several | - | - | -
transport of D-Glucuronate Amiodarone Glucuronide (M16) | Amiodarone Glucuronide (M16) [extracellular space] -> Amiodarone Glucuronide (M16) [cytosol] | several | - | 765103.3.544_58.peg | -
beta-glucuronidase reaction product export Amiodarone | Amiodarone [cytosol] -> Amiodarone [extracellular space] | several | - | - | -
transport of D-Glucuronate Amantadine M6 Glucuronide | Amantadine M6 Glucuronide [extracellular space] -> Amantadine M6 Glucuronide [cytosol] | several | - | 765103.3.544_58.peg | -
beta-glucuronidase reaction product export Oxidation Product Of M3 M6 | Oxidation Product Of M3 M6 [cytosol] -> Oxidation Product Of M3 M6 [extracellular space] | several | - | - | -
transport of D-Glucuronate 4-Aminobenzoylglycine Glucuronide | 4-Aminobenzoylglycine Glucuronide [extracellular space] -> 4-Aminobenzoylglycine Glucuronide [cytosol] | several | - | 765103.3.544_58.peg | -
beta-glucuronidase reaction product export 4-Aminobenzoylglycine | 4-Aminobenzoylglycine [cytosol] -> 4-Aminobenzoylglycine [extracellular space] | several | - | - | -
arbutin transport via PEP:Pyr PTS | Arbutin [extracellular space] + Phosphoenolpyruvate [cytosol] -> Arbutin 6-phosphate [cytosol] + Pyruvate [cytosol] | several | - | unknown gene and HMPREF9601_RS01215 and HMPREF9601_RS04285 and HMPREF9601_RS01215 and HMPREF9601_RS01215 | -
L-arabinose transport via ABC system | D-Arabinose [extracellular space] + ATP [cytosol] + H2O [cytosol] -> ADP [cytosol] + D-Arabinose [cytosol] + H+ [cytosol] + phosphate [cytosol] | several | - | - | -
L-asparagine reversible transport via proton symport | L-asparagine [extracellular space] + H+ [extracellular space] <-> L-asparagine [cytosol] + H+ [cytosol] | several | - | - | -
beta-glucuronidase reaction product export atorvastatin-acid | atorvastatin-acid [cytosol] -> atorvastatin-acid [extracellular space] | several | - | - | -
transport of D-Glucuronate atorvastatin-acyl-glucuronide / G2 | atorvastatin-acyl-glucuronide / G2 [extracellular space] -> atorvastatin-acyl-glucuronide / G2 [cytosol] | several | - | 765103.3.544_58.peg | -
transport of D-Glucuronate atorvastatin-ether-glucuronide -G1 | atorvastatin-ether-glucuronide -G1 [extracellular space] -> atorvastatin-ether-glucuronide -G1 [cytosol] | several | - | 765103.3.544_58.peg | -
transport of D-Glucuronate atorvastatin-lactone-ether-glucuronide / G3 | atorvastatin-lactone-ether-glucuronide / G3 [extracellular space] -> atorvastatin-lactone-ether-glucuronide / G3 [cytosol] | several | - | 765103.3.544_58.peg | -
beta-glucuronidase reaction product export atorvastatin-lactone | atorvastatin-lactone [cytosol] -> atorvastatin-lactone [extracellular space] | several | - | - | -
transport of D-Glucuronate Bis-(P-Hydroxy-Phenyl)-Pyridyl-2-Methane Glucuronide | Bis-(P-Hydroxy-Phenyl)-Pyridyl-2-Methane Glucuronide [extracellular space] -> Bis-(P-Hydroxy-Phenyl)-Pyridyl-2-Methane Glucuronide [cytosol] | several | - | 765103.3.544_58.peg | -
beta-glucuronidase reaction product export (Bis-(P-Hydroxyphenyl)-Pyridyl-2-Methane | (Bis-(P-Hydroxyphenyl)-Pyridyl-2-Methane [cytosol] -> (Bis-(P-Hydroxyphenyl)-Pyridyl-2-Methane [extracellular space] | several | - | - | -
beta-glucuronidase reaction product export BILR 355 | BILR 355 [cytosol] -> BILR 355 [extracellular space] | several | - | - | -
transport of D-Glucuronate BILR M10 | BILR M10 [extracellular space] -> BILR M10 [cytosol] | several | - | 765103.3.544_58.peg | -
transport of D-Glucuronate BILR M12 | BILR M12 [extracellular space] -> BILR M12 [cytosol] | several | - | 765103.3.544_58.peg | -
beta-glucuronidase reaction product export BILR M14 | BILR M14 [cytosol] -> BILR M14 [extracellular space] | several | - | - | -
transport of D-Glucuronate BILR M15 | BILR M15 [extracellular space] -> BILR M15 [cytosol] | several | - | 765103.3.544_58.peg | -
transport of D-Glucuronate BILR M16 | BILR M16 [extracellular space] -> BILR M16 [cytosol] | several | - | 765103.3.544_58.peg | -
beta-glucuronidase reaction product export BILR M7 | BILR M7 [cytosol] -> BILR M7 [extracellular space] | several | - | - | -
transport of D-Glucuronate Bosentan Glucuronide | Bosentan Glucuronide [extracellular space] -> Bosentan Glucuronide [cytosol] | several | - | 765103.3.544_58.peg | -
beta-glucuronidase reaction product export Bosentan | Bosentan [cytosol] -> Bosentan [extracellular space] | several | - | - | -
Biotin transport via ABC system | ATP [cytosol] + Biotin [extracellular space] + H2O [cytosol] -> ADP [cytosol] + Biotin [cytosol] + H+ [cytosol] + phosphate [cytosol] | several | - | 765103.3.1902_18.peg | -
transport of D-Glucuronate Benzoic acid glucuronide | Benzoic Acid Glucuronide [extracellular space] -> Benzoic Acid Glucuronide [cytosol] | several | - | 765103.3.544_58.peg | -
beta-glucuronidase reaction product export Benzoate | benzoate [cytosol] -> benzoate [extracellular space] | several | - | - | -
Transport of D-Glucuronate (in),S-carboxy ibuprofen glucuronide | S-carboxy ibuprofen glucuronide [extracellular space] -> S-carboxy ibuprofen glucuronide [cytosol] | several | - | 765103.3.544_58.peg | -
beta-glucuronidase reaction product export,S-carboxy ibuprofen | S-carboxy ibuprofen [cytosol] -> S-carboxy ibuprofen [extracellular space] | several | - | - | -
Calcium transport via proton antiport, irreversible | calcium(2+) [extracellular space] + H+ [cytosol] -> calcium(2+) [cytosol] + H+ [extracellular space] | several | - | - | -
Cob(1)alamin transport via ABC system | ATP [cytosol] + Cob(I)alamin [extracellular space] + H2O [cytosol] -> ADP [cytosol] + Cob(I)alamin [cytosol] + H+ [cytosol] + phosphate [cytosol] | several | 3.6.3.33 | HMPREF9601_RS09205 and unknown genes and HMPREF9601_RS09200 | -
Cob(II)alamin transport via ABC system | ATP [cytosol] + Cob(II)alamin [extracellular space] + H2O [cytosol] -> ADP [cytosol] + Cob(II)alamin [cytosol] + H+ [cytosol] + phosphate [cytosol] | several | - | HMPREF9601_RS09205 and HMPREF9601_RS09200 and unknown gene | -
transport of D-Glucuronate Carbamazepine Glucuronide | Carbamazepine Glucuronide [extracellular space] -> Carbamazepine Glucuronide [cytosol] | several | - | 765103.3.544_58.peg | -
beta-glucuronidase reaction product export Carbamazepine | Carbamazepine [cytosol] -> Carbamazepine [extracellular space] | several | - | - | -
cadmium transport out via ABC system | ATP [cytosol] + Cadmium [cytosol] + H2O [cytosol] -> ADP [cytosol] + Cadmium [extracellular space] + H+ [cytosol] + phosphate [cytosol] | several | 3.6.3.3, 3.6.3.46 | HMPREF9601_RS08195 or HMPREF9601_RS07385 | -
cadmium transport out via antiport, reversible | Cadmium [cytosol] + H+ [extracellular space] + potassium [extracellular space] <-> Cadmium [extracellular space] + H+ [cytosol] + potassium [cytosol] | several | - | HMPREF9601_RS01780 | -
potassium transport via uniport reversible (facilitated diffusion) | potassium [extracellular space] <-> potassium [cytosol] | several | - | - | -
potassium proton antiporter irreversible | H+ [extracellular space] + potassium [cytosol] -> H+ [cytosol] + potassium [extracellular space] | several | - | HMPREF9601_RS00940 or HMPREF9601_RS00945 | -
H+/K+ Gastric/Non-Gastric P-ATPase And ABC ATPase | ATP [cytosol] + H2O [cytosol] + potassium [extracellular space] -> ADP [cytosol] + H+ [extracellular space] + potassium [cytosol] + phosphate [cytosol] | several | 3.6.3.10, 3.6.3.12 | HMPREF9601_RS09250 or HMPREF9601_RS09245 or HMPREF9601_RS09255 | -
Zinc transport out via antiport | H+ [extracellular space] + potassium [extracellular space] + Zinc [cytosol] <-> H+ [cytosol] + potassium [cytosol] + Zinc [extracellular space] | several | - | HMPREF9601_RS01780 | -
zinc transport via ABC system | ATP [cytosol] + H2O [cytosol] + Zinc [extracellular space] -> ADP [cytosol] + H+ [cytosol] + phosphate [cytosol] + Zinc [cytosol] | several | 3.6.3.5 | (HMPREF9601_RS07755 or HMPREF9601_RS05965) and HMPREF9601_RS07745 and (HMPREF9601_RS05955 or HMPREF9601_RS07735) | -
transport of D-Glucuronate CD6168 Glucuronide | CD6168 Glucuronide [extracellular space] -> CD6168 Glucuronide [cytosol] | several | - | 765103.3.544_58.peg | -
beta-glucuronidase reaction product export CD6168 | CD6168 [cytosol] -> CD6168 [extracellular space] | several | - | - | -
cellobiose transport via PEPPyr PTS | cellobiose [extracellular space] + Phosphoenolpyruvate [cytosol] -> 6-Phospho-beta-D-glucosyl-(1,4)-D-glucose [cytosol] + Pyruvate [cytosol] | several | - | HMPREF9601_RS01400 and HMPREF9601_RS01395 | -
L-cysteinylglycine transport via ABC system | ATP [cytosol] + L-cysteinylglycine [extracellular space] + H2O [cytosol] -> ADP [cytosol] + L-cysteinylglycine [cytosol] + H+ [cytosol] + phosphate [cytosol] | several | - | HMPREF9601_RS09925 or HMPREF9601_RS10325 or (HMPREF9601_RS02005 or HMPREF9601_RS10320 or HMPREF9601_RS09930) or (HMPREF9601_RS09945 or HMPREF9601_RS10335) | -
transport of D-Glucuronate Chloramphenicol 3-Glucuronide | Chloramphenicol 3-Glucuronide [extracellular space] -> Chloramphenicol 3-Glucuronide [cytosol] | several | - | 765103.3.544_58.peg | -
beta-glucuronidase reaction product export Chloramphenicol | Chloramphenicol [cytosol] -> Chloramphenicol [extracellular space] | several | - | - | -
transport of D-Glucuronate Carboxycelecoxib Glucuronide | Carboxycelecoxib Glucuronide [extracellular space] -> Carboxycelecoxib Glucuronide [cytosol] | several | - | 765103.3.544_58.peg | -
beta-glucuronidase reaction product export Carboxycelecoxib | Carboxycelecoxib [cytosol] -> Carboxycelecoxib [extracellular space] | several | - | - | -
transport of D-Glucuronate Celecoxib Glucuronide | Celecoxib Glucuronide [extracellular space] -> Celecoxib Glucuronide [cytosol] | several | - | 765103.3.544_58.peg | -
beta-glucuronidase reaction product export Celecoxib | Celecoxib [cytosol] -> Celecoxib [extracellular space] | several | - | - | -
beta-glucuronidase reaction product export Clopidogrel Carboxylic Acid | Clopidogrel Carboxylic Acid [cytosol] -> Clopidogrel Carboxylic Acid [extracellular space] | several | - | - | -
transport of D-Glucuronate Clopidogrel Acyl-Beta-D-Glucuronide | Clopidogrel Acyl-Beta-D-Glucuronide [extracellular space] -> Clopidogrel Acyl-Beta-D-Glucuronide [cytosol] | several | - | 765103.3.544_58.peg | -
CO2 Transporter via Diffusion | CO2 [extracellular space] <-> CO2 [cytosol] | several | - | - | -
cobalt transport in/out via permease (no H+) | Co2+ [cytosol] <-> Co2+ [extracellular space] | several | - | HMPREF9601_RS03450 | -
beta-glucuronidase reaction product export cerivastatin-M1 | cerivastatin-M1 [cytosol] -> cerivastatin-M1 [extracellular space] | several | - | - | -
beta-glucuronidase reaction product export cerivastatin-M23 | cerivastatin-M23 [cytosol] -> cerivastatin-M23 [extracellular space] | several | - | - | -

Subsystem: Transport, extracellular